One subsystem of AGORA2 Streptococcus pneumoniae GA52306, a genome-scale metabolic model of Streptococcus pneumoniae GA52306, version 2.01: 18 reactions and 19 genes.

reaction | equation | compartment | EC | gene rule | PMID
Methyltransferase | 5 Methyltetrahydropteroyltri L glutamate + S-Adenosyl-L-homocysteine + H+ ⇌ S-Adenosyl-L-methionine + Tetrahydropteroyltri L glutamate | cytosol | 2.1.1.- | SPAR115_RS06020 | -
S-adenosylhomocysteine nucleosidase reversible | S-Adenosyl-L-homocysteine + H2O ⇌ Adenine + S-Ribosyl-L-homocysteine | cytosol | 3.2.2.9 | SPAR115_RS07925 and SPAR115_RS07925 | -
S-ribosylhomocysteine cleavage enzyme | S-Ribosyl-L-homocysteine → 4,5-dihydroxy-2,3-pentanedione + L-homocysteine | cytosol | 4.4.1.21 | SPAR115_RS04940 | -
Cystathionine Beta-Synthase | L-homocysteine + L-serine → L-cystathionine + H2O | cytosol | 4.2.1.22 | 760856.3.2141_5.peg | -
cystathionine b-lyase | L-cystathionine + H2O → L-homocysteine + Ammonium + Pyruvate | cytosol | 4.4.1.8 | 760856.3.656_18.peg | -
5 methyltetrahydropteroyltriglutamate homocysteine S methyltransferase | 5 Methyltetrahydropteroyltri L glutamate + L-homocysteine → L-methionine + Tetrahydropteroyltri L glutamate | cytosol | 2.1.1.14 | 760856.3.559_18.peg | -
Methionine Adenosyltransferase | ATP + H2O + L-methionine → S-Adenosyl-L-methionine + phosphate + Diphosphate | cytosol | 2.5.1.6 | SPAR115_RS06850 | -
L-methionine-S-oxide reductase, reversible | L-Methionine Sulfoxide + Reduced thioredoxin ⇌ H2O + L-methionine + Oxidized thioredoxin | cytosol | 1.8.4.13, 1.8.4.14 | SPAR115_RS09470 or SPAR115_RS06395 | -
cysteine synthase (Thiosulfate) | O-Acetyl-L-serine + Reduced thioredoxin + thiosulfate(2-) ⇌ Acetate + L-cysteine + H+ + Sulfite + Oxidized thioredoxin | cytosol | 2.5.1.47 | SPAR115_RS13900 | -
Cysteine Desulfhydrase | L-cysteine + H2O → Hydrogen sulfide + Ammonium + Pyruvate | cytosol | 4.4.1.1 | SPAR115_RS06460 | -
O-acetylhomoserine (thiol)-lyase | O-Acetyl-L-homoserine + Hydrogen sulfide → Acetate + H+ + L-homocysteine | cytosol | 2.5.1.49 | 760856.3.1147.peg | -
cysteine synthase | O-Acetyl-L-serine + Hydrogen sulfide → Acetate + L-cysteine + H+ | cytosol | 2.5.1.47 | 760856.3.2141_5.peg | -
O-Acetyl-L-homoserine succinate-lyase (adding cysteine) | O-Acetyl-L-homoserine + L-cysteine → Acetate + L-cystathionine + H+ | cytosol | 2.5.1.48 | 760856.3.1441.peg | -
O-succinylhomoserine lyase reversible | L-cysteine + O-Succinyl-L-homoserine ⇌ L-cystathionine + H+ + Succinate | cytosol | 4.2.99.9 | SPAR115_RS10225 | -
O-succinylhomoserine lyase (elimination), reversible | H2O + O-Succinyl-L-homoserine ⇌ 2-Oxobutanoate + H+ + Ammonium + Succinate | cytosol | 4.2.99.9 | SPAR115_RS10225 | -
homoserine O-succinyltransferase | L-homoserine + Succinyl-CoA → CoA + O-Succinyl-L-homoserine | cytosol | 2.3.1.46 | 760856.3.1494.peg | -
Serine acetyltransferase (EC 2.3.1.30) | Acetyl-CoA + L-serine → O-Acetyl-L-serine + CoA | cytosol | 2.3.1.30 | 760856.3.2017_3.peg or 760856.3.562_1.peg | -
L-Serine Ammonia-Lyase Ec:4.3.1.17 | L-serine → Ammonium + Pyruvate | cytosol | 4.3.1.17 | SPAR115_RS03965 and SPAR115_RS03970 | -

Genes: SPAR115_RS06020, SPAR115_RS07925, 760856.3.1147.peg, SPAR115_RS06460, 760856.3.2141_5.peg, SPAR115_RS13900, 760856.3.656_18.peg, 760856.3.1494.peg, SPAR115_RS06850, 760856.3.1441.peg, SPAR115_RS09470, SPAR115_RS06395, 760856.3.559_18.peg, SPAR115_RS04940, 760856.3.2017_3.peg, 760856.3.562_1.peg, SPAR115_RS10225, SPAR115_RS03965, SPAR115_RS03970

Subsystem: Methionine and cysteine metabolism